Cholesterol metabolism in Bacillus sonorensis L12
Subsystem of AGORA 1.03 Bacillus sonorensis L12, a genome-scale metabolic model of Bacillus sonorensis L12. It holds 3 reactions and 3 genes.

reaction | equation | compartment | EC | gene rule | PMID
DMATT: Dimethylallyltranstransferase | Dimethylallyl diphosphate + Isopentenyl diphosphate -> Geranyl diphosphate + Diphosphate | cytosol | 2.5.1.1 | unknown gene and g.31657.CDS.1040 and unknown genes | -
GRTT: Geranyltranstransferase | Geranyl diphosphate + Isopentenyl diphosphate -> Farnesyl diphosphate + Diphosphate | cytosol | 2.5.1.10 | (unknown gene and g.31657.CDS.1040 and unknown genes or g.31657.CDS.1040 | -
FRTT: Farnesyltranstransferase | Farnesyl diphosphate + Isopentenyl diphosphate -> 2-trans,6-trans,10-trans-geranylgeranyl diphosphate(3-) + Diphosphate | cytosol | 2.5.1.29 | g.31657.CDS.463 or g.31657.CDS.668 | -

Genes: g.31657.CDS.1040, g.31657.CDS.463, g.31657.CDS.668